BPE_RA7 (Devlin-Moyer/macaw): superpathway of fermentation (Chlamydomonas reinhardtii)
Organism: an organism or community that the file does not name
3 reactions and 4 genes.

- acetate + ATP ⇌ acetyl phosphate + ADP in the system. acetate kinase (EC 2.7.2.1), encoded by BP0702 or BP1003.
- H2 + 2 Oxidized-ferredoxins ⇌ 2 H+ + 2 Reduced-ferredoxins in the system. hydrogenase;Fe hydrogenase;Ech hydrogenase (EC 1.12.7.2), encoded by BP0848.
- ethanol + NAD+ ⇌ acetaldehyde + NADH + H+ in the system. alcohol dehydrogenase;ethanol dehydrogenase;NAD-dependent alcohol dehydrogenase;ethanol:NAD+ oxidoreductase (EC 1.1.1.1), encoded by BP2601.

Genes: BP0702, BP1003, BP0848, BP2601